# One carbon pool by folate - Diaphorobacter sp. MNS-0
KEGG pathway dim00670
Organism: Diaphorobacter sp. MNS-0 (Prokaryotes > Bacteria > Betaproteobacteria > Diaphorobacter)
Projected from a reference pathway through KEGG orthologs, so not all of it need apply to this organism.
Only part of this genome's gene assignments is listed here.
Class: Metabolism > Metabolism of cofactors and vitamins

Methionine degradation (module M00035, partly present):
(1) L-Methionine => S-Adenosyl-L-methionine. Orthophosphate + Diphosphate + S-Adenosyl-L-methionine <=> ATP + L-Methionine + H2O (R00177, EC 2.5.1.6). Catalysed by S-adenosylmethionine synthetase: metK (K2L43_03735).
(2) S-Adenosyl-L-methionine => S-Adenosyl-L-homocysteine. S-Adenosyl-L-methionine + DNA cytosine <=> S-Adenosyl-L-homocysteine + 5-Methylcytosine in DNA (R04858, EC 2.1.1.37). Catalysed by DNA (cytosine-5)-methyltransferase 1: K2L43_01345.
(3) S-Adenosyl-L-homocysteine => L-Homocysteine. S-Adenosyl-L-homocysteine + H2O <=> Adenosine + L-Homocysteine (R00192, EC 3.13.2.1). Catalysed by adenosylhomocysteinase: ahcY (K2L43_03310).
(4) L-Serine + L-Homocysteine => L-Cystathionine. Reaction R01290.

Further reactions:
- 5,10-Methylenetetrahydrofolate <=> 5,10-Methenyltetrahydrofolate. 5,10-Methylenetetrahydrofolate + NADP+ <=> 5,10-Methenyltetrahydrofolate + NADPH (R01220, EC 1.5.1.5). Catalysed by methylenetetrahydrofolate dehydrogenase (NADP+) / methenyltetrahydrofolate cyclohydrolase: folD (K2L43_09110), folD (K2L43_18815).
- 5,10-Methenyltetrahydrofolate <=> 10-Formyltetrahydrofolate. 5,10-Methenyltetrahydrofolate + H2O <=> 10-Formyltetrahydrofolate + H+ (R01655, EC 3.5.4.9). Catalysed by methylenetetrahydrofolate dehydrogenase (NADP+) / methenyltetrahydrofolate cyclohydrolase: folD.
- Tetrahydrofolate <=> 5,10-Methylenetetrahydrofolate. [Protein]-S8-aminomethyldihydrolipoyllysine + Tetrahydrofolate <=> Dihydrolipoylprotein + 5,10-Methylenetetrahydrofolate + Ammonia (R04125, EC 2.1.2.10). Catalysed by glycine cleavage system T protein (aminomethyltransferase): gcvT (K2L43_10010).
- 5,10-Methylenetetrahydrofolate => 5-Methyltetrahydrofolate. 5-Methyltetrahydrofolate + NAD+ <=> 5,10-Methylenetetrahydrofolate + NADH + H+ (R07168, EC 1.5.1.54). Catalysed by methylenetetrahydrofolate reductase (NADH): metF (K2L43_03320).
- 5,10-Methenyltetrahydrofolate => Folinic acid. Folinic acid <=> 5,10-Methenyltetrahydrofolate + H2O (R02300, EC 2.1.2.10). Catalysed by glycine cleavage system T protein (aminomethyltransferase): gcvT.
- 5,10-Methenyltetrahydrofolate => Tetrahydrofolate. 5'-Phosphoribosylglycinamide + 5,10-Methenyltetrahydrofolate + H2O <=> 5'-Phosphoribosyl-N-formylglycinamide + Tetrahydrofolate (R04326, EC 2.1.2.2). Catalysed by phosphoribosylglycinamide formyltransferase 1: purN (K2L43_14595).
- 10-Formyltetrahydrofolate => Tetrahydrofolate. 10-Formyltetrahydrofolate + H2O <=> Formate + Tetrahydrofolate (R00944, EC 3.5.1.10). Catalysed by formyltetrahydrofolate deformylase: purU (K2L43_02325).
- 10-Formyltetrahydrofolate <=> Tetrahydrofolate. 10-Formyltetrahydrofolate + 5'-Phosphoribosylglycinamide <=> Tetrahydrofolate + 5'-Phosphoribosyl-N-formylglycinamide (R04325, EC 2.1.2.2). Catalysed by phosphoribosylglycinamide formyltransferase 1: purN.
- 10-Formyltetrahydrofolate <=> Tetrahydrofolate. 10-Formyltetrahydrofolate + 1-(5'-Phosphoribosyl)-5-amino-4-imidazolecarboxamide <=> Tetrahydrofolate + 1-(5'-Phosphoribosyl)-5-formamido-4-imidazolecarboxamide (R04560, EC 2.1.2.3). Catalysed by phosphoribosylaminoimidazolecarboxamide formyltransferase / IMP cyclohydrolase: purH (K2L43_15515).

Other genes on the map:
- gcvP (K2L43_10020): glycine cleavage system P protein (glycine dehydrogenase) [K00281; EC 1.4.4.2]
- lpdA (K2L43_09135): dihydrolipoyl dehydrogenase [K00382; EC 1.8.1.4]
- gcvH (K2L43_10015): glycine cleavage system H protein [K02437]

Modules complete in this genome:
- Glycine cleavage system (M00621)
